AGORA2 Staphylococcus aureus subsp aureus VC40: Cell wall biosynthesis
Organism: Staphylococcus aureus subsp aureus VC40
74 reactions and 32 genes.

1. CDP-glycerol polyglycerophosphate glycerophosphotransferase
   N-Acetyl-beta-D-mannosaminyl-1,4-N-acetyl-D- glucosaminyldiphosphoundecaprenol + 45 CDPglycerol <-> 45 CMP + 45 proton + Prenol-45n teichoic acid  (cytosol)
   Genes: SAVC_RS03050 and unknown gene

2. D-alanine-polyphosphoribitol ligase
   45 D-alanine + 45 ATP + Prenol-45n teichoic acid -> 45 AMP + 45 Water + 45 Diphosphate + Prenol-45n teichoic acid-alanine substituted  (cytosol)
   Genes: SAVC_RS04145 and SAVC_RS04130 and SAVC_RS04140 and SAVC_RS04135

3. Teichoic acid D-alanine substituted export
   Peptidoglycan polymer (n-1 subunits) + Prenol-45n teichoic acid-alanine substituted <-> glycerol teichoic acid (n=45), linked, D-ala substituted + Undecaprenyl phosphate  (cytosol)
   Genes: (SAVC_RS09360 or SAVC_RS03045) and (SAVC_RS09365 or SAVC_RS03040)

4. UDP-N-acetylglucosamine:undecaprenylphosphate N-acetylglucosamine -1-phosphate transferase, EC 2.7.8.33
   UDP-N-acetyl-alpha-D-glucosamine(2-) + Undecaprenyl phosphate -> UMP + Undecaprenyl diphospho N-acetyl-glucosamine  (cytosol)
   Genes: SAVC_RS03635

5. Minor teichoic acid synthesis (n=30)
   Water + 30 UDP-N-acetyl-D-galactosamine(2-) + 30 UDPglucose <-> minor teichoic acid (acetylgalactosamine glucose phosphate, n=30) + 30 UDP + 30 UMP  (cytosol)

6. teichuronic acid n=45 unlinked GalNAc-GlcA repeated
   45 UDP-N-acetyl-D-galactosamine(2-) + 45 UDP-D-glucuronate <-> 45 proton + teichuronic acid (GlcA + GalNac, 45 repeating unit) + 45 UDP + 45 UMP  (cytosol)
   Genes: unknown genes and SAVC_RS00430

7. phospho-N-acetylmuramoyl-pentapeptide-transferase (gamma-glutamate), EC 2.7.8.13
   UDP-N-acetylmuramoyl-L-alanyl-gamma-D-glutamyl-L-lysyl-D-alanyl-D-alanine + Undecaprenyl phosphate -> Undecaprenyl-diphospho-N-acetylmuramoyl-L-alanyl-gamma-D-glutamyl-L-lysyl-D-alanyl-D-alanine + UMP  (cytosol)
   Genes: SAVC_RS05455

8. UDP-N-acetylglucosamine-N-acetylmuramyl-(pentapeptide)pyrophosphoryl-undecaprenol N-acetylglucosamine transferase, EC 2.4.1.227
   Undecaprenyl-diphospho-N-acetylmuramoyl-L-alanyl-gamma-D-glutamyl-L-lysyl-D-alanyl-D-alanine + UDP-N-acetyl-alpha-D-glucosamine(2-) -> proton + Undecaprenyl-diphospho-N-acetylmuramoyl-(N-acetylglucosamine)-L-alanyl-gamma-D-glutamyl-L-lysyl-D-alanyl-D-alanine + UDP  (cytosol)
   Genes: SAVC_RS06780

9. glutamine synthetase (uaaGgla), EC 6.3.1.2
   ATP + Ammonium + Undecaprenyl-diphospho-N-acetylmuramoyl-(N-acetylglucosamine)-L-alanyl-gamma-D-glutamyl-L-lysyl-D-alanyl-D-alanine -> ADP + proton + hydrogenphosphate + Undecaprenyl-diphospho-N-acetylmuramoyl-(N-acetylglucosamine)-L-alanyl-D-isoglutaminyl-L-lysyl-D-alanyl-D-alanine  (cytosol)
   Genes: SAVC_RS06135

10. phospho-N-acetylmuramoyl-pentapeptide-transferase (meso-2,6-diaminopimelate), EC 2.7.8.13
   Undecaprenyl phosphate + UDP-N-acetylmuramoyl-L-alanyl-D-glutamyl-meso-2,6-diaminopimeloyl-D-alanyl-D-alanine -> Undecaprenyl-diphospho-N-acetylmuramoyl-L-alanyl-D-glutamyl-meso-2,6-diaminopimeloyl-D-alanyl-D-alanine + UMP  (cytosol)
   Genes: SAVC_RS05455

11. UDP-N-acetylglucosamine-N-acetylmuramyl-(pentapeptide)pyrophosphoryl-undecaprenol N-acetylglucosamine transferase, EC 2.4.1.227
   UDP-N-acetyl-alpha-D-glucosamine(2-) + Undecaprenyl-diphospho-N-acetylmuramoyl-L-alanyl-D-glutamyl-meso-2,6-diaminopimeloyl-D-alanyl-D-alanine -> proton + Undecaprenyl-diphospho-N-acetylmuramoyl-(N-acetylglucosamine)-L-ala-D-glu-meso-2,6-diaminopimeloyl-D-ala-D-ala + UDP  (cytosol)
   Genes: SAVC_RS06780

12. glutamine synthetase (uaagmda), EC 6.3.1.2
   ATP + Ammonium + Undecaprenyl-diphospho-N-acetylmuramoyl-(N-acetylglucosamine)-L-ala-D-glu-meso-2,6-diaminopimeloyl-D-ala-D-ala -> ADP + proton + hydrogenphosphate + Undecaprenyl-diphospho-N-acetylmuramoyl-(N-acetylglucosamine)-L-alanyl-D-glutaminyl-meso-2,6-diaminopimeloyl-D-alanyl-D-alanine  (cytosol)
   Genes: SAVC_RS06135

13. Peptidoglycan subunit synthesis
   Peptidoglycan polymer (n-1 subunits) + proton + Undecaprenyl-diphospho-N-acetylmuramoyl-(N-acetylglucosamine)-L-ala-D-glu-meso-2,6-diaminopimeloyl-D-ala-D-ala -> Peptidoglycan polymer (n subunits) + Carbon dioxide + Undecaprenyl diphosphate  (cytosol)
   Genes: SAVC_RS06955 or SAVC_RS08390

14. undecaprenyl-diphosphatase, EC 3.6.1.27
   Water + Undecaprenyl diphosphate -> proton + hydrogenphosphate + Undecaprenyl phosphate  (cytosol)
   Genes: SAVC_RS03285

15. Teichoic acid glucose substituted export
   Peptidoglycan polymer (n-1 subunits) + Prenol-45n teichoic acid-glucose substituted <-> glycerol teichoic acid (n=45), linked, glucose substituted + Undecaprenyl phosphate  (cytosol)
   Genes: (SAVC_RS09365 or SAVC_RS03040) and (SAVC_RS09360 or SAVC_RS03045)

16. Teichoic acid unsubstituted export
   Peptidoglycan polymer (n-1 subunits) + Prenol-45n teichoic acid <-> glycerol teichoic acid (n=45), linked, unsubstituted + Undecaprenyl phosphate  (cytosol)
   Genes: (SAVC_RS03040 or SAVC_RS09365) and (SAVC_RS03045 or SAVC_RS09360)

17. Polyglycerol-phosphate alpha-glucosyltransferase
   Prenol-45n teichoic acid + 45 UDPglucose <-> 45 proton + Prenol-45n teichoic acid-glucose substituted + 45 UDP  (cytosol)
   Genes: SAVC_RS04660 or SAVC_RS02635 or SAVC_RS02630

18. glucosamine-1-phosphate N-acetyltransferase, EC 2.3.1.157
   Acetyl-CoA + D-Glucosamine 1-phosphate -> N-Acetyl-D-glucosamine 1-phosphate + Coenzyme A + proton  (cytosol)
   Genes: 1028799.3.415_5_4.peg

19. glutamine synthetase (uaaAgld), EC 6.3.1.2
   ATP + Ammonium + Undecaprenyl-diphospho-N-acetylmuramoyl-(N-acetylglucosamine)-L-alanyl-D-glutamyl-L-lysyl-D-alanyl-D-alanine -> ADP + proton + hydrogenphosphate + Undecaprenyl-diphospho-N-acetylmuramoyl-(N-acetylglucosamine)-L-alanyl-D-glutaminyl-L-lysyl-D-alanyl-D-alanine  (cytosol)
   Genes: SAVC_RS06135

20. Hexadecanoyl(palmitoyl)-glycerol-3-phosphate O-acyltransferase
   Glycerol 3-phosphate + fa6coa,Iso-C16:0 CoA Isohexadecanoyl-CoA <-> 1-hexadecanoyl-sn-glycerol 3-phosphate + Coenzyme A  (cytosol)
   Genes: SAVC_RS06430 and SAVC_RS05690

21. isoheptadecanoyl-UDP-glucosyltransferase (monoglucosyl)
   1,2-Diisoheptadecanoyl-sn-glycerol + UDPglucose <-> proton + Monoglucosyl-1,2 diisoheptadecanoylglycerol + UDP  (cytosol)
   Genes: SAVC_RS04550

22. isoheptadecanoyl-UDP-glucosyltransferase (diglucosyl)
   Monoglucosyl-1,2 diisoheptadecanoylglycerol + UDPglucose <-> Diglucosyl-1,2 diisoheptadecanoylglycerol + proton + UDP  (cytosol)
   Genes: SAVC_RS04550

23. isoheptadecanoyl-lipoteichoic acid synthesis (n=24), linked, unsubstituted, EC 2.7.8.12
   24 CDPglycerol + Diglucosyl-1,2 diisoheptadecanoylglycerol <-> 24 CMP + 24 proton + Isoheptadecanoyllipoteichoic acid (n=24), linked, unsubstituted  (cytosol)

24. Isoheptadecanoyl-lipoteichoic acid synthesis n=24 linked glucose substituted
   Isoheptadecanoyllipoteichoic acid (n=24), linked, unsubstituted + 24 UDPglucose <-> 24 proton + Isoheptadecanoyllipoteichoic acid (n=24), linked, glucose substituted + 24 UDP  (cytosol)
   Genes: SAVC_RS02635 or SAVC_RS04660 or SAVC_RS02630

25. Isoheptadecanoyl-lipoteichoic acid synthesis n=24 unlinked D-alanine substituted
   24 D-alanine + 24 ATP + Isoheptadecanoyllipoteichoic acid (n=24), linked, unsubstituted -> 24 AMP + 24 Water + Isoheptadecanoyllipoteichoic acid (n=24), linked, D-alanine substituted + 24 Diphosphate  (cytosol)
   Genes: SAVC_RS04145

26. isoheptadecanoyl-lipoteichoic acid synthesis (n=24), linked, N-acetylglucosamine substituted, EC 2.7.8.-
   Isoheptadecanoyllipoteichoic acid (n=24), linked, unsubstituted + 24 UDP-N-acetyl-alpha-D-glucosamine(2-) <-> 24 proton + Isoheptadecanoyllipoteichoic acid (n=24), linked, N-acetyl-D-glucosamine + 24 UDP  (cytosol)
   Genes: SAVC_RS03635

27. isopentadecanoyl-UDP-glucosyltransferase (monoglucosyl)
   1,2-Diisopentadecanoyl-sn-glycerol + UDPglucose <-> proton + Monoglucosyl-1,2 diisopentadecanoylglycerol + UDP  (cytosol)
   Genes: SAVC_RS04550

28. isopentadecanoyl-UDP-glucosyltransferase (diglucosyl)
   Monoglucosyl-1,2 diisopentadecanoylglycerol + UDPglucose <-> Diglucosyl-1,2 diisopentadecanoylglycerol + proton + UDP  (cytosol)
   Genes: SAVC_RS04550

29. isotetradecanoyl-UDP-glucosyltransferase (monoglucosyl)
   1,2-Diisotetradecanoyl-sn-glycerol + UDPglucose <-> proton + Monoglucosyl-1,2 diisotetradecanoylglycerol + UDP  (cytosol)
   Genes: SAVC_RS04550

30. isotetradecanoyl-UDP-glucosyltransferase (diglucosyl)
   Monoglucosyl-1,2 diisotetradecanoylglycerol + UDPglucose <-> Diglucosyl-1,2 diisotetradecanoylglycerol + proton + UDP  (cytosol)
   Genes: SAVC_RS04550

31. isohexadecanoyl-UDP-glucosyltransferase (monoglucosyl)
   1,2-Diisohexadecanoyl-sn-glycerol + UDPglucose <-> proton + Monoglucosyl-1,2 diisohexadecanoylglycerol + UDP  (cytosol)
   Genes: SAVC_RS04550

32. isohexadecanoyl-UDP-glucosyltransferase (diglucosyl)
   Monoglucosyl-1,2 diisohexadecanoylglycerol + UDPglucose <-> Diglucosyl-1,2 diisohexadecanoylglycerol + proton + UDP  (cytosol)
   Genes: SAVC_RS04550

33. Myristoyl-UDP-glucosyltransferase monoglucosyl
   1,2-Diacyl-sn-glycerol (ditetradecanoyl, n-C14:0) + UDPglucose <-> proton + Monoglucosyl-1,2 dimyristoylglycerol + UDP  (cytosol)
   Genes: SAVC_RS04550

34. Myristoyl-UDP-glucosyltransferase diglucosyl
   Monoglucosyl-1,2 dimyristoylglycerol + UDPglucose <-> Diglucosyl-1,2 dimyristoylglycerol + proton + UDP  (cytosol)
   Genes: SAVC_RS04550

35. phosphoglucosamine mutase, EC 5.4.2.10
   D-Glucosamine 1-phosphate <-> D-Glucosamine 6-phosphate  (cytosol)
   Genes: 1028799.3.1918_3.peg or 1028799.3.2250_3.peg

36. Palmitoyl-UDP-glucosyltransferase monoglucosyl
   1,2-Diacyl-sn-glycerol (dihexadecanoyl, n-C16:0) + UDPglucose <-> proton + Monoglucosyl-1,2 dipalmitoylglycerol + UDP  (cytosol)
   Genes: SAVC_RS04550

37. Palmitoyl-UDP-glucosyltransferase diglucosyl
   Monoglucosyl-1,2 dipalmitoylglycerol + UDPglucose <-> Diglucosyl-1,2 dipalmitoylglycerol + proton + UDP  (cytosol)
   Genes: SAVC_RS04550

38. Stearoyl-glycerol-3-phosphate O-acyltransferase
   Glycerol 3-phosphate + Stearoyl-CoA (n-C18:0CoA) -> 1-octadecanoyl-sn-glycerol 3-phosphate + Coenzyme A  (cytosol)
   Genes: SAVC_RS06430 and SAVC_RS05690

39. Stearoyl-UDP-glucosyltransferase monoglucosyl
   1,2-Diacyl-sn-glycerol (dioctadecanoyl, n-C18:0) + UDPglucose -> proton + Monoglucosyl-1,2 distearoylglycerol + UDP  (cytosol)
   Genes: SAVC_RS04550

40. Stearoyl-UDP-glucosyltransferase diglucosyl
   Monoglucosyl-1,2 distearoylglycerol + UDPglucose -> Diglucosyl-1,2 distearoylglycerol + proton + UDP  (cytosol)
   Genes: SAVC_RS04550

41. stearoyl-lipoteichoic acid synthesis (n=24), linked, unsubstituted, EC 2.7.8.12
   24 CDPglycerol + Diglucosyl-1,2 distearoylglycerol <-> 24 CMP + 24 proton + Stearoyllipoteichoic acid (n=24), linked, unsubstituted  (cytosol)

42. Stearoyl-lipoteichoic acsd synthesis n=24 linked glucose substituted
   Stearoyllipoteichoic acid (n=24), linked, unsubstituted + 24 UDPglucose <-> 24 proton + Stearoyllipoteichoic acid (n=24), linked, glucose substituted + 24 UDP  (cytosol)
   Genes: SAVC_RS02630 or SAVC_RS04660 or SAVC_RS02635

43. Stearoyl-lipoteichoic acid synthesis n=24 unlinked D-alanine substituted
   24 D-alanine + 24 ATP + Stearoyllipoteichoic acid (n=24), linked, unsubstituted -> 24 AMP + 24 Water + 24 Diphosphate + Stearoyllipoteichoic acid (n=24), linked, D-alanine substituted  (cytosol)
   Genes: SAVC_RS04145

44. stearoyl-lipoteichoic acid synthesis (n=24), linked, N-acetylglucosamine substituted, EC 2.7.8.-
   Stearoyllipoteichoic acid (n=24), linked, unsubstituted + 24 UDP-N-acetyl-alpha-D-glucosamine(2-) <-> 24 proton + Stearoyllipoteichoic acid (n=24), linked, N-acetyl-D-glucosamine + 24 UDP  (cytosol)
   Genes: SAVC_RS03635

45. Tetradecanoyl-CoA(myristoyl)-glycerol-3-phosphate O-acyltransferase
   Glycerol 3-phosphate + Tetradecanoyl-CoA (n-C14:0CoA) <-> 1-tetradecanoyl-sn-glycerol 3-phosphate + Coenzyme A  (cytosol)
   Genes: SAVC_RS06430 and SAVC_RS05690

46. anteisoheptadecanoyl-lipoteichoic acid synthesis (n=24), linked, unsubstituted, EC 2.7.8.12
   24 CDPglycerol + Diglucosyl-1,2 dianteisoheptadecanoylglycerol <-> Anteisoheptadecanoyllipoteichoic acid (n=24), linked, unsubstituted + 24 CMP + 24 proton  (cytosol)

47. Anteisoheptadecanoyl-lipoteichoic acid synthesis n=24 linked glucose substituted
   Anteisoheptadecanoyllipoteichoic acid (n=24), linked, unsubstituted + 24 UDPglucose <-> Anteisoheptadecanoyllipoteichoic acid (n=24), linked, glucose substituted + 24 proton + 24 UDP  (cytosol)
   Genes: SAVC_RS02635 or SAVC_RS04660 or SAVC_RS02630

48. Anteisoheptadecanoyl-lipoteichoic acid synthesis n=24 unlinked D-alanine substituted
   Anteisoheptadecanoyllipoteichoic acid (n=24), linked, unsubstituted + 24 D-alanine + 24 ATP -> Anteisoheptadecanoyllipoteichoic acid (n=24), linked, D-alanine substituted + 24 AMP + 24 Water + 24 Diphosphate  (cytosol)
   Genes: SAVC_RS04145

49. anteisoheptadecanoyl-lipoteichoic acid synthesis (n=24), linked, N-acetylglucosamine substituted, EC 2.7.8.-
   Anteisoheptadecanoyllipoteichoic acid (n=24), linked, unsubstituted + 24 UDP-N-acetyl-alpha-D-glucosamine(2-) <-> Anteisoheptadecanoyllipoteichoic acid (n=24), linked, N-acetyl-D-glucosamine + 24 proton + 24 UDP  (cytosol)
   Genes: SAVC_RS03635

50. Myristoyl-lipoteichoic acid synthesis n=24 linked glucose substituted
   Myristoyllipoteichoic acid (n=24), linked, unsubstituted + 24 UDPglucose <-> 24 proton + Myristoyllipoteichoic acid (n=24), linked, glucose substituted + 24 UDP  (cytosol)
   Genes: SAVC_RS02630 or SAVC_RS02635 or SAVC_RS04660

51. Palmitoyl-lipoteichoic acid synthesis n=24 linked glucose substituted
   Palmitoyllipoteichoic acid (n=24), linked, unsubstituted + 24 UDPglucose <-> 24 proton + Palmitoyllipoteichoic acid (n=24), linked, glucose substituted + 24 UDP  (cytosol)
   Genes: SAVC_RS02630 or SAVC_RS02635 or SAVC_RS04660

52. Anteisopentadecanoyl-lipoteichoic acid synthesis n=24 linked glucose substituted
   Anteisopentadecanoyllipoteichoic acid (n=24), linked, unsubstituted + 24 UDPglucose <-> Anteisopentadecanoyllipoteichoic acid (n=24), linked, glucose substituted + 24 proton + 24 UDP  (cytosol)
   Genes: SAVC_RS02630 or SAVC_RS04660 or SAVC_RS02635

53. Isotetradecanoyl-lipoteichoic acid synthesis n=24 linked glucose substituted
   Isotetradecanoyllipoteichoic acid (n=24), linked, unsubstituted + 24 UDPglucose <-> 24 proton + Isotetradecanoyllipoteichoic acid (n=24), linked, glucose substituted + 24 UDP  (cytosol)
   Genes: SAVC_RS02630 or SAVC_RS02635 or SAVC_RS04660

54. Isopentadecanoyl-lipoteichoic acid synthesis n=24 linked glucose substituted
   Isopentadecanoyllipoteichoic acid (n=24), linked, unsubstituted + 24 UDPglucose <-> 24 proton + Isopentadecanoyllipoteichoic acid (n=24), linked, glucose substituted + 24 UDP  (cytosol)
   Genes: SAVC_RS02635 or SAVC_RS04660 or SAVC_RS02630

55. Isohexadecanoyl-lipoteichoic acid synthesis n=24 linked glucose substituted
   Isohexadecanoyllipoteichoic acid (n=24), linked, unsubstituted + 24 UDPglucose <-> 24 proton + Isohexadecanoyllipoteichoic acid (n=24), linked, glucose substituted + 24 UDP  (cytosol)
   Genes: SAVC_RS02630 or SAVC_RS04660 or SAVC_RS02635

56. Myristoyl-lipoteichoic acid synthesis n=24 unlinked D-alanine substituted
   24 D-alanine + 24 ATP + Myristoyllipoteichoic acid (n=24), linked, unsubstituted -> 24 AMP + 24 Water + Myristoyllipoteichoic acid (n=24), linked, D-alanine substituted + 24 Diphosphate  (cytosol)
   Genes: SAVC_RS04145

57. Palmitoyl-lipoteichoic acid synthesis n=24 unlinked D-alanine substituted
   24 D-alanine + 24 ATP + Palmitoyllipoteichoic acid (n=24), linked, unsubstituted -> 24 AMP + 24 Water + Palmitoyllipoteichoic acid (n=24), linked, D-alanine substituted + 24 Diphosphate  (cytosol)
   Genes: SAVC_RS04145

58. Anteisopentadecanoyl-lipoteichoic acid synthesis n=24 unlinked D-alanine substituted
   Anteisopentadecanoyllipoteichoic acid (n=24), linked, unsubstituted + 24 D-alanine + 24 ATP -> Anteisopentadecanoyllipoteichoic acid (n=24), linked, D-alanine substituted + 24 AMP + 24 Water + 24 Diphosphate  (cytosol)
   Genes: SAVC_RS04145

59. Isotetradecanoyl-lipoteichoic acid synthesis n=24 unlinked D-alanine substituted
   24 D-alanine + 24 ATP + Isotetradecanoyllipoteichoic acid (n=24), linked, unsubstituted -> 24 AMP + 24 Water + Isotetradecanoyllipoteichoic acid (n=24), linked, D-alanine substituted + 24 Diphosphate  (cytosol)
   Genes: SAVC_RS04145

60. Isopentadecanoyl-lipoteichoic acid synthesis n=24 unlinked D-alanine substituted
   24 D-alanine + 24 ATP + Isopentadecanoyllipoteichoic acid (n=24), linked, unsubstituted -> 24 AMP + 24 Water + Isopentadecanoyllipoteichoic acid (n=24), linked, D-alanine substituted + 24 Diphosphate  (cytosol)
   Genes: SAVC_RS04145

61. Isohexadecanoyl-lipoteichoic acid synthesis n=24 unlinked D-alanine substituted
   24 D-alanine + 24 ATP + Isohexadecanoyllipoteichoic acid (n=24), linked, unsubstituted -> 24 AMP + 24 Water + Isohexadecanoyllipoteichoic acid (n=24), linked, D-alanine substituted + 24 Diphosphate  (cytosol)
   Genes: SAVC_RS04145

62. myristoyl-lipoteichoic acid synthesis (n=24), linked, N-acetylglucosamine substituted, EC 2.7.8.-
   Myristoyllipoteichoic acid (n=24), linked, unsubstituted + 24 UDP-N-acetyl-alpha-D-glucosamine(2-) <-> 24 proton + Myristoyllipoteichoic acid (n=24), linked, N-acetyl-D-glucosamine + 24 UDP  (cytosol)
   Genes: SAVC_RS03635

63. palmitoyl-lipoteichoic acid synthesis (n=24), linked, N-acetylglucosamine substituted, EC 2.7.8.-
   Palmitoyllipoteichoic acid (n=24), linked, unsubstituted + 24 UDP-N-acetyl-alpha-D-glucosamine(2-) <-> 24 proton + Palmitoyllipoteichoic acid (n=24), linked, N-acetyl-D-glucosamine + 24 UDP  (cytosol)
   Genes: SAVC_RS03635

64. anteisopentadecanoyl-lipoteichoic acid synthesis (n=24), linked, N-acetylglucosamine substituted, EC 2.7.8.-
   Anteisopentadecanoyllipoteichoic acid (n=24), linked, unsubstituted + 24 UDP-N-acetyl-alpha-D-glucosamine(2-) <-> Anteisopentadecanoyllipoteichoic acid (n=24), linked, N-acetyl-D-glucosamine + 24 proton + 24 UDP  (cytosol)
   Genes: SAVC_RS03635

65. isotetradecanoyl-lipoteichoic acid synthesis (n=24), linked, N-acetylglucosamine substituted, EC 2.7.8.-
   Isotetradecanoyllipoteichoic acid (n=24), linked, unsubstituted + 24 UDP-N-acetyl-alpha-D-glucosamine(2-) <-> 24 proton + Isotetradecanoyllipoteichoic acid (n=24), linked, N-acetyl-D-glucosamine + 24 UDP  (cytosol)
   Genes: SAVC_RS03635

66. isopentadecanoyl-lipoteichoic acid synthesis (n=24), linked, N-acetylglucosamine substituted, EC 2.7.8.-
   Isopentadecanoyllipoteichoic acid (n=24), linked, unsubstituted + 24 UDP-N-acetyl-alpha-D-glucosamine(2-) <-> 24 proton + Isopentadecanoyllipoteichoic acid (n=24), linked, N-acetyl-D-glucosamine + 24 UDP  (cytosol)
   Genes: SAVC_RS03635

67. isohexadecanoyl-lipoteichoic acid synthesis (n=24), linked, N-acetylglucosamine substituted, EC 2.7.8.-
   Isohexadecanoyllipoteichoic acid (n=24), linked, unsubstituted + 24 UDP-N-acetyl-alpha-D-glucosamine(2-) <-> 24 proton + Isohexadecanoyllipoteichoic acid (n=24), linked, N-acetyl-D-glucosamine + 24 UDP  (cytosol)
   Genes: SAVC_RS03635

68. UDP-N-acetylenolpyruvoylglucosamine reductase, EC 1.1.1.158
   proton + Nicotinamide adenine dinucleotide phosphate - reduced + UDP-N-acetyl-3-O-(1-carboxyvinyl)-D-glucosamine -> Nicotinamide adenine dinucleotide phosphate + UDP-N-acetylmuramate  (cytosol)
   Genes: SAVC_RS03590

69. UDP-N-acetylmuramoyl-L-alanine synthetase, EC 6.3.2.8
   L-alanine + ATP + UDP-N-acetylmuramate -> ADP + proton + hydrogenphosphate + UDP-N-acetylmuramoyl-L-alanine  (cytosol)
   Genes: SAVC_RS08460

70. UDP-N-acetylmuramoyl-L-alanyl-D-glutamate synthetase, EC 6.3.2.9
   ATP + D-Glutamate + UDP-N-acetylmuramoyl-L-alanine -> ADP + proton + hydrogenphosphate + UDP-N-acetylmuramoyl-L-alanyl-D-glutamate  (cytosol)
   Genes: SAVC_RS05460

71. UDP-N-acetylmuramoyl-L-alanyl-D-glutamyl-meso-2,6-diaminopimelate synthetase, EC 6.3.2.13
   meso-2,6-Diaminoheptanedioate + ATP + UDP-N-acetylmuramoyl-L-alanyl-D-glutamate -> ADP + proton + hydrogenphosphate + UDP-N-acetylmuramoyl-L-alanyl-D-gamma-glutamyl-meso-2,6-diaminopimelate  (cytosol)

72. UDP-N-acetylmuramoyl-L-alanyl-D-glutamyl-meso-2,6-diaminopimeloyl-D-alanyl-D-alanine synthetase, EC 6.3.2.15
   D-Alanyl-D-alanine + ATP + UDP-N-acetylmuramoyl-L-alanyl-D-gamma-glutamyl-meso-2,6-diaminopimelate -> ADP + proton + hydrogenphosphate + UDP-N-acetylmuramoyl-L-alanyl-D-glutamyl-meso-2,6-diaminopimeloyl-D-alanyl-D-alanine  (cytosol)

73. Undecaprenyl diphosphate synthase, EC 2.5.1.31
   Farnesyl diphosphate + 8 Isopentenyl diphosphate -> 8 Diphosphate + Undecaprenyl diphosphate  (cytosol)
   Genes: SAVC_RS05865

74. URFGTT, EC 2.1.1.-
   2-Octaprenyl-6-methoxy-1,4-benzoquinone + S-Adenosyl-L-methionine -> 2-Octaprenyl-3-methyl-6-methoxy-1,4-benzoquinone + S-Adenosyl-L-homocysteine + proton  (cytosol)
   Genes: 1028799.3.1311_13.peg or 1028799.3.210_13.peg

Genes: SAVC_RS03635, SAVC_RS04145, SAVC_RS04130, SAVC_RS04140, SAVC_RS04135, SAVC_RS03050, 1028799.3.415_5_4.peg, SAVC_RS06135, SAVC_RS06430, SAVC_RS05690, SAVC_RS04550, SAVC_RS05455, SAVC_RS06955, SAVC_RS08390, 1028799.3.1918_3.peg, 1028799.3.2250_3.peg, SAVC_RS04660, SAVC_RS02635, SAVC_RS02630, SAVC_RS09360, SAVC_RS03045, SAVC_RS09365, SAVC_RS03040, SAVC_RS00430, SAVC_RS06780, SAVC_RS05460, SAVC_RS08460, SAVC_RS03590, SAVC_RS03285, SAVC_RS05865, 1028799.3.1311_13.peg, 1028799.3.210_13.peg